One subsystem of SRR9219946.asm1 (Gibbons-Lab/2021_microbiome_course_data), a genome-scale metabolic model of an organism or community that the file does not name: 17 reactions and 28 genes.
The model file names no subsystems; reactions are grouped by the subsystem or pathway that their identifiers have in BiGG, VMH, KEGG or MetaCyc, so a group may be only a fragment of its pathway.

reaction | equation | compartment | EC | gene rule | PMID
4-hydroxy-L-threonine aldolase | 4-Hydroxy-L-threonine <-> Glycolaldehyde + Glycine | cytosol | - | k141_117_75 | -
Glycine hydroxymethyltransferase, reversible | L-Serine + 5,6,7,8-Tetrahydrofolate <-> Glycine + H2O + 5,10-Methylenetetrahydrofolate | cytosol | 2.1.2.1 | k141_164_24 or k141_1_103 | -
Glycine C-acetyltransferase | Acetyl-CoA + Glycine <-> L-2-Amino-3-oxobutanoate + Coenzyme A | cytosol | 2.3.1.29, 2.3.1.37 | k141_129_37 | -
(S)-alpha-hydroxyglutarate dehydrogenase | (S)-2-Hydroxyglutarate + Nicotinamide adenine dinucleotide <-> 2-Oxoglutarate + H+ + Nicotinamide adenine dinucleotide - reduced | cytosol | 1.1.1.272, 1.1.1.399 | k141_64_74 | -
D-serine dehydrogenase | Nicotinamide adenine dinucleotide phosphate + D-Serine <-> 2-Aminomalonate semialdehyde + H+ + Nicotinamide adenine dinucleotide phosphate - reduced | cytosol | - | k141_105_8 | -
L-serine dehydrogenase | Nicotinamide adenine dinucleotide phosphate + L-Serine <-> 2-Aminomalonate semialdehyde + H+ + Nicotinamide adenine dinucleotide phosphate - reduced | cytosol | 1.1.1.276 | k141_105_8 | -
Glycerate kinase | ATP + (R)-Glycerate -> D-Glycerate 2-phosphate + ADP + H+ | cytosol | 2.7.1.165, 2.7.1.31 | k141_134_109 or k141_64_223 or k141_79_3 | -
Homoserine dehydrogenase  NADH   irreversible | L-Aspartate 4-semialdehyde + H+ + Nicotinamide adenine dinucleotide - reduced -> L-Homoserine + Nicotinamide adenine dinucleotide | cytosol | 1.1.1.3 | k141_157_109 | -
Phosphoglycerate dehydrogenase | 3-Phospho-D-glycerate + Nicotinamide adenine dinucleotide -> 3-Phosphohydroxypyruvate + H+ + Nicotinamide adenine dinucleotide - reduced | cytosol | 1.1.1.95 | k141_39_8 or k141_64_74 | -
Phosphoserine transaminase | 3-Phosphohydroxypyruvate + L-Glutamate -> 2-Oxoglutarate + O-Phospho-L-serine | cytosol | 2.6.1.52 | k141_117_109 | -
Phosphoserine phosphatase (L-serine) | H2O + O-Phospho-L-serine -> Phosphate + L-Serine | cytosol | 3.1.3.3 | k141_148_149 or k141_53_158 | -
L-serine deaminase | L-Serine -> Ammonium + Pyruvate | cytosol | 4.3.1.15, 4.3.1.17, 4.3.1.19 | k141_116_43 or k141_134_104 or k141_134_99 or k141_152_72 or k141_60_202 or k141_64_201 or (k141_60_202 and k141_64_201) | -
Phospho-L-serine phosphatase (periplasmic) | H2O + O-Phospho-L-serine -> Phosphate + L-Serine | periplasm | 3.1.3.3 | k141_203_111 or k141_92_50 | -
Sarcosine oxidase | H2O + O2 + Sarcosine -> Formaldehyde + Glycine + Hydrogen peroxide | cytosol | 1.5.3.1 | k141_164_27 or k141_66_182 | -
D-serine deaminase | D-Serine -> Ammonium + Pyruvate | cytosol | 4.3.1.18 | k141_111_102 or k141_60_202 | -
S-2-hydroxyglutarate oxidase | (S)-2-Hydroxyglutarate + O2 -> 2-Oxoglutarate + Hydrogen peroxide | cytosol | - | k141_64_338 | -
L-threonine dehydrogenase | Nicotinamide adenine dinucleotide + L-Threonine -> L-2-Amino-3-oxobutanoate + H+ + Nicotinamide adenine dinucleotide - reduced | cytosol | 1.1.1.103 | k141_129_38 or k141_39_45 | -

Subsystem: Glycine and Serine Metabolism